One subsystem of Path2Models BMID000000142172, a genome-scale metabolic model of Gluconobacter oxydans H24: 18 reactions and 11 genes.
The model assigns no subsystems; reactions are grouped by the KEGG pathway of their KEGG reaction, so a group may be only a fragment of its pathway. Arrows are two-way because the pipeline did not curate directions.

1. 7,8-dihydropteroate:L-glutamate ligase (ADP-forming), EC 6.3.2.12, 6.3.2.17
   H(+) + dihydrofolate(2-) + ADP + phosphate <=> ATP + L-glutamate + 7,8-dihydropteroate  (intracellular)
   Genes: B932_0930

2. 2-amino-4-hydroxy-6-hydroxymethyl-7,8-dihydropteridine-diphosphate:4-aminobenzoate 2-amino-4-hydroxydihydropteridine-6-methenyltransferase, EC 2.5.1.15
   2-Amino-4-hydroxy-6-hydroxymethyl-7,8-dihydropteridine diphosphate + 4-aminobenzoate <=> diphosphate(3-) + 7,8-dihydropteroate  (intracellular)
   Genes: B932_0501

3. 2-amino-4-hydroxy-6-hydroxymethyl-7,8-dihydropteridine:4-aminobenzoate 2-amino-4-hydroxydihydropteridine-6-methenyltransferase, EC 2.5.1.15
   H2O + 7,8-dihydropteroate <=> 4-aminobenzoate + 2-amino-6-(hydroxymethyl)-7,8-dihydropteridin-4-ol  (intracellular)
   Genes: B932_0501

4. ATP:2-amino-4-hydroxy-6-hydroxymethyl-7,8-dihydropteridine 6'-pyrophosphotransferase, EC 2.7.6.3
   H(+) + 2-Amino-4-hydroxy-6-hydroxymethyl-7,8-dihydropteridine diphosphate + AMP <=> ATP + 2-amino-6-(hydroxymethyl)-7,8-dihydropteridin-4-ol  (intracellular)
   Genes: B932_0500

5. 2-amino-4-hydroxy-6-(D-erythro-1,2,3-trihydroxypropyl)-7,8-dihydropteridine glycolaldehyde-lyase, EC 4.1.2.25
   7,8-dihydroneopterin <=> glycolaldehyde + 2-amino-6-(hydroxymethyl)-7,8-dihydropteridin-4-ol  (intracellular)
   Genes: B932_0500

6. GTP 8,9-lyase (cyclic pyranopterin monophosphate-forming), EC 4.1.99.18
   H2O + GTP <=> diphosphate(3-) + cyclic pyranopterin monophosphate hydrate  (intracellular)
   Genes: B932_1926 or B932_1927

7. R09395
   cyclic pyranopterin monophosphate hydrate + 2 a sulfur acceptor <=> Molybdopterin  (intracellular)
   Genes: B932_1929

8. Tetrahydrofolyl-[Glu](n):L-glutamate gamma-ligase (ADP-forming), EC 6.3.2.17
   Tetrahydrofolyl-[Glu](n) + ATP + L-glutamate <=> Tetrahydrofolyl-[Glu](n) + ADP + phosphate  (intracellular)
   Genes: B932_0930

9. Tetrahydrofolate:L-glutamate gamma-ligase (ADP-forming), EC 6.3.2.17
   ATP + (6S)-5,6,7,8-tetrahydrofolate + L-glutamate <=> a tetrahydrofolate-glutamate + ADP + phosphate  (intracellular)
   Genes: B932_0930

10. GTP 8,9-hydrolase, EC 3.5.4.16
   H(+) + H2O + GTP <=> Formamidopyrimidine nucleoside triphosphate  (intracellular)
   Genes: B932_0499

11. formamidopyrimidine nucleoside triphosphate amidohydrolase, EC 3.5.4.16
   H2O + Formamidopyrimidine nucleoside triphosphate <=> 2 H(+) + formate + triaminopyrimidine triphosphate  (intracellular)
   Genes: B932_0499

12. 2,5-Diaminopyrimidine nucleoside triphosphate mutase, EC 3.5.4.16
   H(+) + triaminopyrimidine triphosphate <=> 2,5-Diamino-6-(5'-triphosphoryl-3',4'-trihydroxy-2'-oxopentyl)- amino-4-oxopyrimidine  (intracellular)
   Genes: B932_0499

13. 2-Amino-4-hydroxy-6-(erythro-1,2,3-trihydroxypropyl) dihydropteridine triphosphate hydrolase, EC 3.5.4.16
   H(+) + H2O + 7,8-dihydroneopterin 3'-triphosphate(4-) <=> 2,5-Diamino-6-(5'-triphosphoryl-3',4'-trihydroxy-2'-oxopentyl)- amino-4-oxopyrimidine  (intracellular)
   Genes: B932_0499

14. 7-carboxy-7-carbaguanine:ammonia ligase (ADP-forming), EC 6.3.4.20
   H(+) + H2O + 7-cyano-7-deazaguanine + ADP + phosphate <=> NH4(+) + ATP + 7-carboxy-7-deazaguanine  (intracellular)
   Genes: B932_0497

15. 7-aminomethyl-7-carbaguanine:NADP+ oxidoreductase, EC 1.7.1.13
   3 H(+) + 7-cyano-7-deazaguanine + 2 NADPH <=> 7-ammoniomethyl-7-deazaguanine + 2 NADP(+)  (intracellular)
   Genes: B932_0728

16. 2-Amino-4-hydroxy-6-(erythro-1,2,3-trihydroxypropyl) dihydropteridine triphosphate phosphohydrolase (alkaline optimum), EC 3.1.3.1
   3 H2O + 7,8-dihydroneopterin 3'-triphosphate(4-) <=> 2 H(+) + 3 phosphate + 7,8-dihydroneopterin  (intracellular)
   Genes: B932_2866

17. 2-amino-4-hydroxy-6-(erythro-1,2,3-trihydroxypropyl) dihydropteridine triphosphate lyase, EC 4.2.3.12
   H(+) + triphosphate(4-) + 6-pyruvoyl-5,6,7,8-tetrahydropterin <=> H(+) + 7,8-dihydroneopterin 3'-triphosphate(4-)  (intracellular)
   Genes: B932_0498

18. 7,8-dihydroneopterin 3'-triphosphate acetaldehyde-lyase (6-carboxy-5,6,7,8-tetrahydropterin and triphosphate-forming), EC 4.1.2.50
   H(+) + H2O + 7,8-dihydroneopterin 3'-triphosphate(4-) <=> 2 H(+) + 6-carboxy-5,6,7,8-tetrahydropterin + triphosphate(4-) + acetaldehyde  (intracellular)
   Genes: B932_0498

Genes: B932_0930, B932_0501, B932_0500, B932_0499, B932_2866, B932_0498, B932_1926, B932_1927, B932_1929, B932_0497, B932_0728

Subsystem: Folate biosynthesis